One subsystem of Mitsuokella_SEED_model (itsamit/BovineGut), a genome-scale metabolic model of an organism or community that the file does not name: 6 reactions and 12 genes.
The model file names no subsystems; reactions are grouped by the subsystem or pathway that their identifiers have in BiGG, VMH, KEGG or MetaCyc, so a group may be only a fragment of its pathway.

1. chenodeoxycholoyltaurine amidohydrolase, EC 3.5.1.24, 3.5.1.74
   H2O + Taurochenodeoxycholate <=> Taurine + Chenodiol  (cytosol_0)
   Genes: fig|6666666.1104745.peg.2892 or fig|6666666.1104745.peg.1292 or fig|6666666.1104745.peg.2749 or fig|6666666.1104745.peg.1230 or fig|6666666.1104745.peg.1304 or fig|6666666.1104745.peg.37 or fig|6666666.1104745.peg.1610 or fig|6666666.1104745.peg.1528 or fig|6666666.1104745.peg.2882 or fig|6666666.1104745.peg.2305 or fig|6666666.1104745.peg.2614

2. Taurocholate amidohydrolase, EC 3.5.1.24
   H2O + Taurocholate <=> Taurine + Cholate  (cytosol_0)
   Genes: fig|6666666.1104745.peg.1292 or fig|6666666.1104745.peg.2892 or fig|6666666.1104745.peg.1230 or fig|6666666.1104745.peg.2749 or fig|6666666.1104745.peg.1304 or fig|6666666.1104745.peg.37 or fig|6666666.1104745.peg.1610 or fig|6666666.1104745.peg.2882 or fig|6666666.1104745.peg.2305 or fig|6666666.1104745.peg.1528 or fig|6666666.1104745.peg.2614

3. Glycocholate amidohydrolase, EC 3.5.1.24
   H2O + Glycocholate <=> Glycine + Cholate  (cytosol_0)
   Genes: fig|6666666.1104745.peg.37 or fig|6666666.1104745.peg.1610 or fig|6666666.1104745.peg.2882 or fig|6666666.1104745.peg.2305 or fig|6666666.1104745.peg.1528 or fig|6666666.1104745.peg.2614 or fig|6666666.1104745.peg.2892 or fig|6666666.1104745.peg.1292 or fig|6666666.1104745.peg.1230 or fig|6666666.1104745.peg.2749 or fig|6666666.1104745.peg.1304

4. Glycochenodeoxycholate amidohydrolase, EC 3.5.1.24
   H2O + Glycochenodeoxycholate <=> Glycine + Chenodiol  (cytosol_0)
   Genes: fig|6666666.1104745.peg.1292 or fig|6666666.1104745.peg.2892 or fig|6666666.1104745.peg.2749 or fig|6666666.1104745.peg.1230 or fig|6666666.1104745.peg.1304 or fig|6666666.1104745.peg.37 or fig|6666666.1104745.peg.1610 or fig|6666666.1104745.peg.1528 or fig|6666666.1104745.peg.2882 or fig|6666666.1104745.peg.2305 or fig|6666666.1104745.peg.2614

5. 3alpha 7alpha 12alpha trihydroxy 5beta cholanoyl CoA propanoyl CoA C acyltransferase, EC 2.3.1.176
   Propionyl-CoA + Choloyl-CoA <=> CoA + 3alpha,7alpha,12alpha-Trihydroxy-5beta-24-oxocholestanoyl-CoA  (cytosol_0)
   Genes: fig|6666666.1104745.peg.2818

6. Propanoyl-CoA:acetyl-CoA C-acyltransferase, EC 2.3.1.176
   Propionyl-CoA + Chenodeoxycholoyl-CoA <=> CoA + 3alpha,7alpha-Dihydroxy-5beta-24-oxocholestanoyl-CoA  (cytosol_0)
   Genes: fig|6666666.1104745.peg.2818

Subsystem: Primary bile acid biosynthesis